Metabolic pathways - Filimonas lacunae (part 6 of 7)
KEGG pathway fln01100
Organism: Filimonas lacunae (Prokaryotes > Bacteria > Bacteroidota > Filimonas)
The steps and any description are KEGG's general ones. This genome's genes are matched to them by orthology.

Further reactions:
- 3-Methyl-2-oxobutanoic acid <=> [Dihydrolipoyllysine-residue (2-methylpropanoyl)transferase] S-(2-methylpropanoyl)dihydrolipoyllysine. 3-Methyl-2-oxobutanoic acid + Enzyme N6-(lipoyl)lysine <=> [Dihydrolipoyllysine-residue (2-methylpropanoyl)transferase] S-(2-methylpropanoyl)dihydrolipoyllysine + CO2 (R01701, EC 1.2.4.4). Catalysed by 2-oxoisovalerate dehydrogenase E1 component: FLA_4776, FLA_5660.
- 2-Oxobutanoate <=> 2-(alpha-Hydroxypropyl)thiamine diphosphate. 2-Oxobutanoate + Thiamin diphosphate <=> 2-(alpha-Hydroxypropyl)thiamine diphosphate + CO2 (R10996, EC 1.2.4.4). Catalysed by 2-oxoisovalerate dehydrogenase E1 component: FLA_4776, FLA_5660.
- 2-(alpha-Hydroxypropyl)thiamine diphosphate <=> Enzyme N6-(S-propyldihydrolipoyl)lysine. 2-(alpha-Hydroxypropyl)thiamine diphosphate + Enzyme N6-(lipoyl)lysine <=> Enzyme N6-(S-propyldihydrolipoyl)lysine + Thiamin diphosphate (R10997, EC 1.2.4.4). Catalysed by 2-oxoisovalerate dehydrogenase E1 component: FLA_4776, FLA_5660.
- (S)-3-Methyl-2-oxopentanoic acid <=> [Dihydrolipoyllysine-residue (2-methylpropanoyl)transferase] S-(2-methylbutanoyl)dihydrolipoyllysine. (S)-3-Methyl-2-oxopentanoic acid + Enzyme N6-(lipoyl)lysine <=> [Dihydrolipoyllysine-residue (2-methylpropanoyl)transferase] S-(2-methylbutanoyl)dihydrolipoyllysine + CO2 (R04225, EC 1.2.4.4). Catalysed by 2-oxoisovalerate dehydrogenase E1 component: FLA_4776, FLA_5660.
- alpha-D-Glucose <=> D-Fructose (R00878, EC 5.3.1.5). Catalysed by xylose isomerase: FLA_5588.
- D-Fructose <=> D-Fructose 6-phosphate. ATP + D-Fructose <=> ADP + D-Fructose 6-phosphate (R00760, EC 2.7.1.4). Catalysed by fructokinase: FLA_3086.
- D-Fructose 1-phosphate <=> Glycerone phosphate. D-Fructose 1-phosphate <=> Glycerone phosphate + D-Glyceraldehyde (R02568, EC 4.1.2.13). Catalysed by fructose-bisphosphate aldolase, class II: FLA_1770; fructose-bisphosphate aldolase, class I: FLA_0788.
- alpha-D-Glucose <=> beta-D-Glucose (R01602, EC 5.1.3.3). Catalysed by aldose 1-epimerase: FLA_2081, FLA_2687, FLA_5250.
- beta-D-Glucose <=> beta-D-Glucose 6-phosphate. ATP + beta-D-Glucose <=> ADP + beta-D-Glucose 6-phosphate (R01600, EC 2.7.1.2). Catalysed by glucokinase: FLA_5659; glucokinase: FLA_4144.
- alpha-D-Glucose <=> Dextrin. Dextrin + H2O <=> D-Glucose + Dextrin (R01791, EC 3.2.1.3). Catalysed by glucan 1,4-alpha-glucosidase: FLA_1115, FLA_3659.
- CTP <=> CMP. CTP + H2O <=> CMP + Diphosphate (R00515, EC 3.6.1.-). Catalysed by nucleoside triphosphate pyrophosphatase: FLA_1760.
- CMP <=> Cytidine. CMP + H2O <=> Cytidine + Orthophosphate (R00511, EC 3.1.3.5). Catalysed by 5'-nucleotidase: FLA_6448; 5'/3'-nucleotidase: FLA_0557, FLA_2065.
- Cytidine <=> Uridine. Cytidine + H2O <=> Uridine + Ammonia (R01878, EC 3.5.4.5). Catalysed by cytidine deaminase: FLA_4175.
- CDP <=> CMP. ATP + CMP <=> ADP + CDP (R00512, EC 2.7.4.25). Catalysed by CMP/dCMP kinase: FLA_3915.
- dCTP <=> dUTP. dCTP + H2O <=> dUTP + Ammonia (R02325, EC 3.5.4.13). Catalysed by dCTP deaminase: FLA_1614.
- L-Serine <=> Dehydroalanine. L-Serine <=> Dehydroalanine + H2O (R00590, EC 4.3.1.17). Catalysed by L-serine dehydratase: FLA_3671.
- L-Serine <=> L-Cysteine. L-Serine + Hydrogen sulfide <=> L-Cysteine + H2O (R00891, EC 4.2.1.22). Catalysed by cystathionine beta-synthase: FLA_4253.
- L-Serine <=> 5,10-Methylenetetrahydromethanopterin. L-Serine + 5,6,7,8-Tetrahydromethanopterin <=> 5,10-Methylenetetrahydromethanopterin + Glycine + H2O (R09099, EC 2.1.2.1). Catalysed by glycine hydroxymethyltransferase: FLA_6431.
- Chitin <=> N-Acetyl-D-glucosamine. Chitin + H2O <=> N-Acetyl-D-glucosamine + Chitin (R01206, EC 3.2.1.14). Catalysed by chitinase: FLA_2479.
- Chitin <=> Chitobiose. Chitin + H2O <=> Chitobiose + Chitin (R02334, EC 3.2.1.14). Catalysed by chitinase: FLA_2479.
- Chitobiose <=> N-Acetyl-D-glucosamine. Chitobiose + H2O <=> 2 N-Acetyl-D-glucosamine (R00022, EC 3.2.1.52). Catalysed by beta-N-acetylhexosaminidase: FLA_6151; hexosaminidase: FLA_4833.
- Uroporphyrinogen I <=> Coproporphyrinogen I. Uroporphyrinogen I <=> Coproporphyrinogen I + 4 CO2 (R04972, EC 4.1.1.37). Catalysed by uroporphyrinogen decarboxylase: FLA_5093.
- Protoporphyrin <=> Magnesium protoporphyrin. ATP + Protoporphyrin + Magnesium cation + H2O <=> ADP + Orthophosphate + Magnesium protoporphyrin + 2 H+ (R03877, EC 6.6.1.1). Catalysed by magnesium chelatase subunit I: FLA_1264.
- Heme <=> Heme O. Heme + H2O + trans,trans-Farnesyl diphosphate <=> Heme O + Diphosphate (R07411, EC 2.5.1.141). Catalysed by heme o synthase: FLA_5841.
- Heme O <=> Heme A. Heme O + H2O + 2 Acceptor <=> Heme A + 2 Reduced acceptor (R07412, EC 1.17.99.9). Catalysed by heme a synthase: FLA_5904.
- Hydroxyproline <=> L-1-Pyrroline-3-hydroxy-5-carboxylate. Hydroxyproline + NAD+ <=> L-1-Pyrroline-3-hydroxy-5-carboxylate + NADH + H+ (R03291, EC 1.5.1.2). Catalysed by pyrroline-5-carboxylate reductase: FLA_4656.
- Hydroxyproline <=> L-1-Pyrroline-3-hydroxy-5-carboxylate. Hydroxyproline + NADP+ <=> L-1-Pyrroline-3-hydroxy-5-carboxylate + NADPH + H+ (R03293, EC 1.5.1.2). Catalysed by pyrroline-5-carboxylate reductase: FLA_4656.
- alpha-D-Ribose 1-phosphate <=> D-Ribose 5-phosphate (R01057, EC 5.4.2.2). Catalysed by phosphoglucomutase: FLA_3554.
- UMP <=> UTP. UTP + H2O <=> UMP + Diphosphate (R00662, EC 3.6.1.-). Catalysed by nucleoside triphosphate pyrophosphatase: FLA_1760.
- UMP <=> Uridine. UMP + H2O <=> Uridine + Orthophosphate (R00963, EC 3.1.3.5). Catalysed by 5'-nucleotidase: FLA_6448; 5'/3'-nucleotidase: FLA_0557, FLA_2065.
- UMP <=> Uracil. UMP + Diphosphate <=> Uracil + 5-Phospho-alpha-D-ribose 1-diphosphate (R00966, EC 2.4.2.9). Catalysed by uracil phosphoribosyltransferase: FLA_6350; pyrimidine operon attenuation protein / uracil phosphoribosyltransferase: FLA_2367, FLA_3555.
- Riboflavin <=> FMN. FMN + H2O <=> Riboflavin + Orthophosphate (R00548, EC 3.1.3.2). Catalysed by tartrate-resistant acid phosphatase type 5: FLA_3860.
- Thiamin diphosphate <=> Thiamin monophosphate. Thiamin diphosphate + H2O <=> Thiamin monophosphate + Orthophosphate (R00615, EC 3.6.1.-). Catalysed by ribosome biogenesis GTPase / thiamine phosphate phosphatase: FLA_6386.
- Thiamin diphosphate <=> Thiamin triphosphate. Thiamin diphosphate + ADP <=> Thiamin triphosphate + AMP (R11319, EC 2.7.4.3). Catalysed by adenylate kinase: FLA_5616.
- 1-Phosphatidyl-D-myo-inositol <=> Inositol 1-phosphate. 1-Phosphatidyl-D-myo-inositol + H2O <=> Inositol 1-phosphate + 1,2-Diacyl-sn-glycerol (R03332, EC 3.1.4.3, 4.6.1.13). Catalysed by phospholipase C: FLA_3819; 1-phosphatidylinositol phosphodiesterase: FLA_0323.
- Inositol 1-phosphate <=> myo-Inositol. Inositol 1-phosphate + H2O <=> myo-Inositol + Orthophosphate (R01185, EC 3.1.3.25). Catalysed by myo-inositol-1(or 4)-monophosphatase: FLA_5697.
- Menaquinone <=> Menaquinol. Menaquinone + H+ + NADH <=> Menaquinol + NAD+ (R02964, EC 1.6.5.2). Catalysed by NAD(P)H dehydrogenase (quinone): FLA_3458; NAD(P)H dehydrogenase (quinone): FLA_0025, FLA_0898, FLA_2455, FLA_3175.
- 2-Polyprenyl-6-methoxy-1,4-benzoquinone <=> 2-Polyprenyl-3-methyl-6-methoxy-1,4-benzoquinone. 2-Polyprenyl-6-methoxy-1,4-benzoquinone + S-Adenosyl-L-methionine <=> 2-Polyprenyl-3-methyl-6-methoxy-1,4-benzoquinone + S-Adenosyl-L-homocysteine (R08774). Catalysed by demethylmenaquinone methyltransferase / 2-methoxy-6-polyprenyl-1,4-benzoquinol methylase: FLA_6381.
- Links Ubiquinol and Ubiquinone. 2 Ubiquinol + Oxygen + 4 H+ <=> 2 Ubiquinone + 2 H2O + 4 H+ (R11325, EC 7.1.1.7). Catalysed by cytochrome bd ubiquinol oxidase subunit I: FLA_0482; cytochrome bd ubiquinol oxidase subunit II: FLA_0481.
- meso-2,6-Diaminoheptanedioate <=> UDP-N-acetylmuramoyl-L-alanyl-gamma-D-glutamyl-meso-2,6-diaminopimelate. ATP + UDP-N-acetylmuramoyl-L-alanyl-D-glutamate + meso-2,6-Diaminoheptanedioate <=> ADP + Orthophosphate + UDP-N-acetylmuramoyl-L-alanyl-gamma-D-glutamyl-meso-2,6-diaminopimelate (R02788, EC 6.3.2.13). Catalysed by UDP-N-acetylmuramoyl-L-alanyl-D-glutamate--2,6-diaminopimelate ligase: FLA_6412.
- UDP-N-acetylmuramoyl-L-alanyl-gamma-D-glutamyl-meso-2,6-diaminopimelate <=> UDP-N-acetylmuramoyl-L-alanyl-D-glutamyl-6-carboxy-L-lysyl-D-alanyl-D-alanine. ATP + UDP-N-acetylmuramoyl-L-alanyl-gamma-D-glutamyl-meso-2,6-diaminopimelate + D-Alanyl-D-alanine <=> ADP + Orthophosphate + UDP-N-acetylmuramoyl-L-alanyl-D-glutamyl-6-carboxy-L-lysyl-D-alanyl-D-alanine (R04617, EC 6.3.2.10). Catalysed by Alr-MurF fusion protein: FLA_5042; UDP-N-acetylmuramoyl-tripeptide--D-alanyl-D-alanine ligase: FLA_6338.
- UDP-N-acetylmuramoyl-L-alanyl-D-glutamyl-6-carboxy-L-lysyl-D-alanyl-D-alanine <=> Undecaprenyl-diphospho-N-acetylmuramoyl-L-alanyl-D-glutamyl-meso-2,6-diaminopimeloyl-D-alanyl-D-alanine. UDP-N-acetylmuramoyl-L-alanyl-D-glutamyl-6-carboxy-L-lysyl-D-alanyl-D-alanine + di-trans,poly-cis-Undecaprenyl phosphate <=> UMP + Undecaprenyl-diphospho-N-acetylmuramoyl-L-alanyl-D-glutamyl-meso-2,6-diaminopimeloyl-D-alanyl-D-alanine (R05630, EC 2.7.8.13). Catalysed by phospho-N-acetylmuramoyl-pentapeptide-transferase: FLA_6413.
- Undecaprenyl-diphospho-N-acetylmuramoyl-L-alanyl-D-glutamyl-meso-2,6-diaminopimeloyl-D-alanyl-D-alanine <=> Undecaprenyl-diphospho-N-acetylmuramoyl-(N-acetylglucosamine)-L-alanyl-D-glutamyl-meso-2,6-diaminopimeloyl-D-alanyl-D-alanine. Undecaprenyl-diphospho-N-acetylmuramoyl-L-alanyl-D-glutamyl-meso-2,6-diaminopimeloyl-D-alanyl-D-alanine + UDP-N-acetyl-alpha-D-glucosamine <=> Undecaprenyl-diphospho-N-acetylmuramoyl-(N-acetylglucosamine)-L-alanyl-D-glutamyl-meso-2,6-diaminopimeloyl-D-alanyl-D-alanine + UDP (R05032, EC 2.4.1.227). Catalysed by UDP-N-acetylglucosamine--N-acetylmuramyl-(pentapeptide) pyrophosphoryl-undecaprenol N-acetylglucosamine transferase: FLA_6416.
- Sucrose <=> D-Glucose + D-Fructose. Sucrose + H2O <=> D-Fructose + D-Glucose (R00801, EC 3.2.1.20). Catalysed by alpha-glucosidase: FLA_1028, FLA_2825, FLA_3018, FLA_3682, FLA_4894, FLA_6333.
- alpha,alpha-Trehalose <=> D-Glucose. alpha,alpha-Trehalose + H2O <=> 2 D-Glucose (R00010, EC 3.2.1.28). Catalysed by alpha,alpha-trehalase: FLA_6120.
- UDP-glucose <=> alpha,alpha'-Trehalose 6-phosphate. UDP-glucose + alpha-D-Glucose 6-phosphate <=> UDP + alpha,alpha'-Trehalose 6-phosphate (R02737, EC 2.4.1.15). Catalysed by trehalose 6-phosphate synthase/phosphatase: FLA_2548.
- alpha,alpha'-Trehalose 6-phosphate <=> alpha,alpha-Trehalose. alpha,alpha'-Trehalose 6-phosphate + H2O <=> alpha,alpha-Trehalose + Orthophosphate (R02778, EC 3.1.3.12). Catalysed by trehalose 6-phosphate synthase/phosphatase: FLA_2548.
- Cellobiose <=> D-Glucose. Cellobiose + H2O <=> 2 D-Glucose (R00306, EC 3.2.1.21). Catalysed by beta-glucosidase: FLA_0319, FLA_2579, FLA_2587, FLA_2820, FLA_2838, FLA_3479, FLA_4838, FLA_4946, FLA_5530; beta-glucosidase: FLA_4207.
- Cellulose <=> Cellodextrin. Cellulose + H2O <=> Cellulose + Cellodextrin (R11307, EC 3.2.1.4). Catalysed by endoglucanase: FLA_2145, FLA_2836.
- Cellodextrin <=> Cellobiose. Cellodextrin + (n-2) H2O <=> (n-2) D-Glucose + Cellobiose (R02887, EC 3.2.1.21). Catalysed by beta-glucosidase: FLA_0319, FLA_2579, FLA_2587, FLA_2820, FLA_2838, FLA_3479, FLA_4838, FLA_4946, FLA_5530; beta-glucosidase: FLA_4207.
- Cellodextrin <=> Cellobiose (R11308, EC 3.2.1.4). Catalysed by endoglucanase: FLA_2145, FLA_2836.
- beta-D-Glucoside <=> D-Glucose. beta-D-Glucoside + H2O <=> D-Glucose + ROH (R03527, EC 3.2.1.21). Catalysed by beta-glucosidase: FLA_0319, FLA_2579, FLA_2587, FLA_2820, FLA_2838, FLA_3479, FLA_4838, FLA_4946, FLA_5530; beta-glucosidase: FLA_4207.
- D-Glucuronolactone <=> D-Glucarate. D-Glucuronolactone + NAD+ + 2 H2O <=> D-Glucarate + NADH + H+ (R02957, EC 1.2.1.3). Catalysed by aldehyde dehydrogenase (NAD+): FLA_0022, FLA_1412, FLA_5956.
- L-Arabinonate <=> 2-Dehydro-3-deoxy-L-arabinonate. L-Arabinonate <=> 2-Dehydro-3-deoxy-L-arabinonate + H2O (R02522, EC 4.2.1.25). Catalysed by L-arabonate dehydrase: FLA_2804.
- L-Arabinose <=> L-Ribulose (R01761, EC 5.3.1.4). Catalysed by L-arabinose isomerase: FLA_1868.
- O-Succinyl-L-homoserine <=> L-Homocysteine. O-Succinyl-L-homoserine + Hydrogen sulfide <=> L-Homocysteine + Succinate (R01288, EC 2.5.1.-). Catalysed by O-succinylhomoserine sulfhydrylase: FLA_4826.
- Indole-3-acetaldehyde <=> Indole-3-acetate. Indole-3-acetaldehyde + NAD+ + H2O <=> Indole-3-acetate + NADH + H+ (R02678, EC 1.2.1.3). Catalysed by aldehyde dehydrogenase (NAD+): FLA_0022, FLA_1412, FLA_5956.
- 3-Hydroxyanthranilate <=> Cinnavalininate. 2 3-Hydroxyanthranilate + 4 Oxygen <=> Cinnavalininate + 2 Superoxide + 2 Hydrogen peroxide + 2 H+ (R02670, EC 1.11.1.21, 1.11.1.6). Catalysed by catalase: FLA_0896, FLA_1796; catalase-peroxidase: FLA_1969.
- Nicotinate D-ribonucleotide <=> Nicotinate D-ribonucleoside. Nicotinate D-ribonucleotide + H2O <=> Nicotinate D-ribonucleoside + Orthophosphate (R03346, EC 3.1.3.5). Catalysed by 5'-nucleotidase: FLA_6448; 5'/3'-nucleotidase: FLA_0557, FLA_2065.
- Nicotinate D-ribonucleoside <=> Nicotinate. Nicotinate D-ribonucleoside + Orthophosphate <=> Nicotinate + alpha-D-Ribose 1-phosphate + H+ (R02295, EC 2.4.2.1). Catalysed by purine-nucleoside phosphorylase: FLA_4495.
- NAD+ <=> NADP+. ATP + NAD+ <=> ADP + NADP+ (R00104, EC 2.7.1.23). Catalysed by NAD+ kinase: FLA_5935.
- NAD+ <=> Nicotinamide. NAD+ + Histone N6-acetyl-L-lysine + H2O <=> Nicotinamide + Histone-L-lysine + O-Acetyl-ADP-ribose + H+ (R10633, EC 2.3.1.286). Catalysed by NAD-dependent protein deacetylase/lipoamidase: FLA_2393.
- NAD+ <=> Nicotinamide. NAD+ + Protein N6-acetyl-L-lysine + H2O <=> Nicotinamide + Protein lysine + O-Acetyl-ADP-ribose + H+ (R10634, EC 2.3.1.286). Catalysed by NAD-dependent protein deacetylase/lipoamidase: FLA_2393.
- dGDP <=> dGTP. dGTP + Pyruvate <=> dGDP + Phosphoenolpyruvate (R01858, EC 2.7.1.40). Catalysed by pyruvate kinase: FLA_1210.
- dGDP <=> dGMP. ATP + dGMP <=> ADP + dGDP (R02090, EC 2.7.4.8). Catalysed by guanylate kinase: FLA_5925.
- dCDP <=> dCMP. ATP + dCMP <=> ADP + dCDP (R01665, EC 2.7.4.25). Catalysed by CMP/dCMP kinase: FLA_3915.
- Links Enzyme N6-(lipoyl)lysine + 4-Methyl-2-oxopentanoate and [Dihydrolipoyllysine-residue (2-methylpropanoyl)transferase] S-(3-methylbutanoyl)dihydrolipoyllysine. 4-Methyl-2-oxopentanoate + Enzyme N6-(lipoyl)lysine <=> [Dihydrolipoyllysine-residue (2-methylpropanoyl)transferase] S-(3-methylbutanoyl)dihydrolipoyllysine + CO2 (R01702, EC 1.2.4.4). Catalysed by 2-oxoisovalerate dehydrogenase E1 component: FLA_4776, FLA_5660.
- 1,4-beta-D-Mannan <=> D-Mannose. 1,4-beta-D-Mannan + (n-1) H2O <=> n D-Mannose (R01332, EC 3.2.1.78). Catalysed by mannan endo-1,4-beta-mannosidase: FLA_2852; mannan endo-1,4-beta-mannosidase: FLA_5534.
- L-Alanine <=> Pyruvate. L-Alanine + NAD+ + H2O <=> Pyruvate + Ammonia + NADH + H+ (R00396, EC 1.4.1.1). Catalysed by alanine dehydrogenase: FLA_6209.
- L-Alanine <=> D-Alanine (R00401, EC 5.1.1.1). Catalysed by Alr-MurF fusion protein: FLA_5042.
- L-Citrulline <=> L-Arginine. L-Arginine + H2O <=> L-Citrulline + Ammonia (R00552, EC 3.5.3.6). Catalysed by arginine deiminase: FLA_4109.
- Indole <=> L-Tryptophan. L-Serine + Indole <=> L-Tryptophan + H2O (R00674, EC 4.2.1.20). Catalysed by tryptophan synthase alpha chain: FLA_4188; tryptophan synthase beta chain: FLA_4189.
- Pyridoxal phosphate <=> Pyridoxamine phosphate. Pyridoxamine phosphate + H2O + Oxygen <=> Pyridoxal phosphate + Ammonia + Hydrogen peroxide (R00277, EC 1.4.3.5). Catalysed by pyridoxamine 5'-phosphate oxidase: FLA_6023.
- D-Glucono-1,5-lactone <=> D-Glucose. D-Glucose + Quinone <=> D-Glucono-1,5-lactone + Hydroquinone (R00305, EC 1.1.5.9). Catalysed by glucose dehydrogenase: FLA_1894.
- D-Gluconic acid <=> 6-Phospho-D-gluconate. ATP + D-Gluconic acid <=> ADP + 6-Phospho-D-gluconate (R01737, EC 2.7.1.12). Catalysed by gluconokinase: FLA_2801.
- 2-Dehydro-3-deoxy-D-gluconate <=> (4S)-4,6-Dihydroxy-2,5-dioxohexanoate. 2-Dehydro-3-deoxy-D-gluconate + NAD+ <=> (4S)-4,6-Dihydroxy-2,5-dioxohexanoate + NADH + H+ (R01542, EC 1.1.1.127). Catalysed by 2-dehydro-3-deoxy-D-gluconate 5-dehydrogenase: FLA_0521.
- O-Phospho-L-serine <=> L-Cysteine. O-Phospho-L-serine + Hydrogen sulfide <=> L-Cysteine + Orthophosphate (R07274, EC 2.5.1.47). Catalysed by cysteine synthase: FLA_3429, FLA_4849.
- Thiamine <=> 5-(2-Hydroxyethyl)-4-methylthiazole + 4-Amino-5-hydroxymethyl-2-methylpyrimidine. Thiamine + H2O <=> 4-Amino-5-hydroxymethyl-2-methylpyrimidine + 5-(2-Hydroxyethyl)-4-methylthiazole + H+ (R02133, EC 3.5.99.2). Catalysed by thiaminase (transcriptional activator TenA): FLA_1147.
- 4-Amino-5-aminomethyl-2-methylpyrimidine <=> 4-Amino-5-hydroxymethyl-2-methylpyrimidine. 4-Amino-5-aminomethyl-2-methylpyrimidine + H2O <=> 4-Amino-5-hydroxymethyl-2-methylpyrimidine + Ammonia (R09993, EC 3.5.99.2). Catalysed by thiaminase (transcriptional activator TenA): FLA_1147.
- Estrone <=> Estradiol-17beta. Estradiol-17beta + NAD+ <=> Estrone + NADH + H+ (R02352, EC 1.1.1.62). Catalysed by 17beta-estradiol 17-dehydrogenase / very-long-chain 3-oxoacyl-CoA reductase: FLA_0019.
- Estriol <=> 16alpha-Hydroxyestrone. Estriol + NAD+ <=> 16alpha-Hydroxyestrone + NADH + H+ (R04681, EC 1.1.1.62). Catalysed by 17beta-estradiol 17-dehydrogenase / very-long-chain 3-oxoacyl-CoA reductase: FLA_0019.
- Estriol <=> 16alpha-Hydroxyestrone. Estriol + NADP+ <=> 16alpha-Hydroxyestrone + NADPH + H+ (R04682, EC 1.1.1.62). Catalysed by 17beta-estradiol 17-dehydrogenase / very-long-chain 3-oxoacyl-CoA reductase: FLA_0019.
- Estrone <=> Estradiol-17beta. Estradiol-17beta + NADP+ <=> Estrone + NADPH + H+ (R02353, EC 1.1.1.62). Catalysed by 17beta-estradiol 17-dehydrogenase / very-long-chain 3-oxoacyl-CoA reductase: FLA_0019.
- Thymidine <=> dTMP. ATP + Thymidine <=> ADP + dTMP (R01567, EC 2.7.1.21). Catalysed by thymidine kinase: FLA_0661.
- dTTP <=> dTMP. dTTP + H2O <=> dTMP + Diphosphate (R11323, EC 3.6.1.-). Catalysed by nucleoside triphosphate pyrophosphatase: FLA_1760.
- Thymidine <=> dTMP. dTMP + H2O <=> Thymidine + Orthophosphate (R01569, EC 3.1.3.5). Catalysed by 5'-nucleotidase: FLA_6448; 5'/3'-nucleotidase: FLA_0557, FLA_2065.
- 7,8-Diaminononanoate <=> 8-Amino-7-(carboxyamino)nonanoate. 7,8-Diaminononanoate + CO2 <=> 8-Amino-7-(carboxyamino)nonanoate (R12933, EC 6.3.3.3). Catalysed by dethiobiotin synthetase: FLA_2555.
- 3-Hydroxypimeloyl-CoA <=> 3-Oxopimeloyl-CoA. 3-Hydroxypimeloyl-CoA + NAD+ <=> 3-Oxopimeloyl-CoA + NADH + H+ (R05305, EC 1.1.1.35). Catalysed by 3-hydroxyacyl-CoA dehydrogenase: FLA_4892.
- 3-Oxopimeloyl-CoA <=> Glutaryl-CoA. 3-Oxopimeloyl-CoA + CoA <=> Glutaryl-CoA + Acetyl-CoA (R05586, EC 2.3.1.16). Catalysed by acetyl-CoA acyltransferase: FLA_6166.
- Biotin <=> Biotinyl-5'-AMP. ATP + Biotin <=> Diphosphate + Biotinyl-5'-AMP (R01074, EC 6.3.4.15). Catalysed by BirA family transcriptional regulator, biotin operon repressor / biotin---[acetyl-CoA-carboxylase] ligase: FLA_5981.
- Biotinyl-5'-AMP <=> Holo-[carboxylase]. Biotinyl-5'-AMP + Apo-[carboxylase] <=> AMP + Holo-[carboxylase] (R05145, EC 6.3.4.15). Catalysed by BirA family transcriptional regulator, biotin operon repressor / biotin---[acetyl-CoA-carboxylase] ligase: FLA_5981.
- HCO3- <=> CO2. HCO3- + H+ <=> CO2 + H2O (R10092, EC 4.2.1.1). Catalysed by carbonic anhydrase: FLA_2473, FLA_5619.
- Starch <=> alpha-D-Glucose. Starch + H2O <=> D-Glucose + Starch (R01790, EC 3.2.1.3). Catalysed by glucan 1,4-alpha-glucosidase: FLA_1115, FLA_3659.
- Starch <=> Dextrin. Starch <=> Dextrin + Maltose (R02112, EC 3.2.1.1). Catalysed by alpha-amylase: FLA_4579.
- Maltodextrin <=> Maltose. Maltodextrin + H2O <=> Maltose (R11262, EC 3.2.1.1). Catalysed by alpha-amylase: FLA_4579.
- Maltose <=> D-Glucose. Maltose + H2O <=> 2 D-Glucose (R00028, EC 3.2.1.20). Catalysed by alpha-glucosidase: FLA_1028, FLA_2825, FLA_3018, FLA_3682, FLA_4894, FLA_6333.
- Maltose <=> D-Glucose. Amylose + n D-Glucose <=> n Maltose (R05196, EC 2.4.1.25). Catalysed by 4-alpha-glucanotransferase: FLA_4078.
- 4a-Hydroxytetrahydrobiopterin <=> Dihydrobiopterin. 4a-Hydroxytetrahydrobiopterin <=> Dihydrobiopterin + H2O (R04734, EC 4.2.1.96). Catalysed by 4a-hydroxytetrahydrobiopterin dehydratase: FLA_5719.
- Tetrahydrobiopterin <=> 7,8-Dihydrobiopterin. Tetrahydrobiopterin + NADP+ <=> 7,8-Dihydrobiopterin + NADPH + H+ (R11765, EC 1.5.1.3). Catalysed by dihydrofolate reductase: FLA_4465.
- O-Acetyl-L-serine <=> S-Sulfo-L-cysteine. O-Acetyl-L-serine + Thiosulfate <=> S-Sulfo-L-cysteine + Acetate (R03132, EC 2.5.1.144). Catalysed by S-sulfo-L-cysteine synthase (O-acetyl-L-serine-dependent): FLA_3865.
- Naringenin 7-O-beta-D-glucoside <=> Naringin. Naringin + H2O <=> Naringenin 7-O-beta-D-glucoside + beta-L-Rhamnose (R13064, EC 3.2.1.40). Catalysed by alpha-L-rhamnosidase: FLA_0067, FLA_1170, FLA_1181, FLA_1517, FLA_1739, FLA_3728.
- Naringenin <=> Naringenin 7-O-beta-D-glucoside. Naringenin 7-O-beta-D-glucoside + H2O <=> Naringenin + beta-D-Glucose (R13081, EC 3.2.1.21). Catalysed by beta-glucosidase: FLA_0319, FLA_2579, FLA_2587, FLA_2820, FLA_2838, FLA_3479, FLA_4838, FLA_4946, FLA_5530; beta-glucosidase: FLA_4207.
- L-2,4-Diaminobutanoate <=> 1,3-Diaminopropane. L-2,4-Diaminobutanoate <=> 1,3-Diaminopropane + CO2 (R07650, EC 4.1.1.86). Catalysed by L-2,4-diaminobutyrate decarboxylase: FLA_1333.
- (S)-4-Hydroxymandelonitrile <=> Dhurrin. Dhurrin + H2O <=> (S)-4-Hydroxymandelonitrile + beta-D-Glucose (R10035, EC 3.2.1.21). Catalysed by beta-glucosidase: FLA_0319, FLA_2579, FLA_2587, FLA_2820, FLA_2838, FLA_3479, FLA_4838, FLA_4946, FLA_5530; beta-glucosidase: FLA_4207.
- 3-Dehydrosphinganine <=> Oxidized ceramide. 3-Dehydrosphinganine + Acyl-CoA <=> Oxidized ceramide + CoA (R13552, EC 2.3.1.-). Catalysed by bacterial ceramide synthase: FLA_5474.
- N-Acylsphingosine <=> Glucosylceramide. Glucosylceramide + H2O <=> D-Glucose + N-Acylsphingosine (R01498, EC 3.2.1.45). Catalysed by glucosylceramidase: FLA_4245.
- Galactosylceramide <=> Sulfatide. Sulfatide + H2O <=> Galactosylceramide + Sulfate (R04856, EC 3.1.6.8). Catalysed by arylsulfatase A: FLA_3284.
- Reduced FMN <=> Prenylated FMNH2. Dimethylallyl phosphate + Reduced FMN <=> Prenylated FMNH2 + Orthophosphate (R11225, EC 2.5.1.129). Catalysed by flavin prenyltransferase: FLA_4328.
- L-Ribulose 5-phosphate <=> L-Ribulose. ATP + L-Ribulose <=> ADP + L-Ribulose 5-phosphate (R02439, EC 2.7.1.16). Catalysed by L-ribulokinase: FLA_1870.
- Molybdoenzyme molybdenum cofactor <=> Guanylyl molybdenum cofactor. Molybdoenzyme molybdenum cofactor + GTP <=> Guanylyl molybdenum cofactor + Diphosphate (R11581, EC 2.7.7.77). Catalysed by molybdenum cofactor guanylyltransferase: FLA_1676.
- 5-Oxoproline <=> L-Glutamate. ATP + 5-Oxoproline + 2 H2O <=> ADP + Orthophosphate + L-Glutamate (R00251, EC 3.5.2.9). Catalysed by 5-oxoprolinase (ATP-hydrolysing) subunit A: FLA_5775.
- Propanoate <=> Propanoyl-CoA. ATP + Propanoate + CoA <=> AMP + Diphosphate + Propanoyl-CoA (R00925, EC 6.2.1.1). Catalysed by acetyl-CoA synthetase: FLA_5345.
- Propanoate <=> Propanoyl phosphate. ATP + Propanoate <=> ADP + Propanoyl phosphate (R01353, EC 2.7.2.1). Catalysed by acetate kinase: FLA_3925.
- D-Tagatose 6-phosphate <=> D-Tagatose 1,6-bisphosphate. D-Tagatose 6-phosphate + ATP <=> D-Tagatose 1,6-bisphosphate + ADP (R03236, EC 2.7.1.11). Catalysed by 6-phosphofructokinase 1: FLA_1211; 6-phosphofructokinase 2: FLA_2886.
- D-Tagatose 6-phosphate <=> D-Tagatose 1,6-bisphosphate. CTP + D-Tagatose 6-phosphate <=> CDP + D-Tagatose 1,6-bisphosphate (R03237, EC 2.7.1.11). Catalysed by 6-phosphofructokinase 1: FLA_1211; 6-phosphofructokinase 2: FLA_2886.
- D-Tagatose 6-phosphate <=> D-Tagatose 1,6-bisphosphate. UTP + D-Tagatose 6-phosphate <=> UDP + D-Tagatose 1,6-bisphosphate (R03238, EC 2.7.1.11). Catalysed by 6-phosphofructokinase 1: FLA_1211; 6-phosphofructokinase 2: FLA_2886.
- D-Tagatose 6-phosphate <=> D-Tagatose 1,6-bisphosphate. ITP + D-Tagatose 6-phosphate <=> IDP + D-Tagatose 1,6-bisphosphate (R03239, EC 2.7.1.11). Catalysed by 6-phosphofructokinase 1: FLA_1211; 6-phosphofructokinase 2: FLA_2886.
- myo-Inositol 4-phosphate <=> myo-Inositol. myo-Inositol 4-phosphate + H2O <=> myo-Inositol + Orthophosphate (R01186, EC 3.1.3.25). Catalysed by myo-inositol-1(or 4)-monophosphatase: FLA_5697.
- D-myo-Inositol 1,4,5-trisphosphate <=> 1D-myo-Inositol 1,3,4,5-tetrakisphosphate. 1D-myo-Inositol 1,3,4,5-tetrakisphosphate + H2O <=> D-myo-Inositol 1,4,5-trisphosphate + Orthophosphate (R03434, EC 3.1.3.62). Catalysed by multiple inositol-polyphosphate phosphatase / 2,3-bisphosphoglycerate 3-phosphatase: FLA_2532.
- Agmatine <=> N-Carbamoylputrescine. Agmatine + H2O <=> N-Carbamoylputrescine + Ammonia (R01416, EC 3.5.3.12). Catalysed by agmatine deiminase: FLA_3878.
- N-Carbamoylputrescine <=> Putrescine. N-Carbamoylputrescine + H2O <=> Putrescine + CO2 + Ammonia (R01152, EC 3.5.1.53). Catalysed by N-carbamoylputrescine amidase: FLA_3879.
- 4-Aminobutyraldehyde <=> 4-Aminobutanoate. 4-Aminobutyraldehyde + NADP+ + H2O <=> 4-Aminobutanoate + NADPH + H+ (R01986, EC 1.2.1.3). Catalysed by aldehyde dehydrogenase (NAD+): FLA_0022, FLA_1412, FLA_5956.
- 4-Aminobutyraldehyde <=> 4-Aminobutanoate. 4-Aminobutyraldehyde + NAD+ + H2O <=> 4-Aminobutanoate + NADH + H+ (R02549, EC 1.2.1.3). Catalysed by aldehyde dehydrogenase (NAD+): FLA_0022, FLA_1412, FLA_5956.
- 3,4-Dihydroxymandelaldehyde <=> 3,4-Dihydroxyphenylethyleneglycol. 3,4-Dihydroxyphenylethyleneglycol + NAD+ <=> 3,4-Dihydroxymandelaldehyde + NADH + H+ (R04880, EC 1.1.1.1). Catalysed by alcohol dehydrogenase, propanol-preferring: FLA_2878.
- L-Glutamate 5-semialdehyde <=> L-Glutamate. L-Glutamate 5-semialdehyde + NAD+ + H2O <=> L-Glutamate + NADH + H+ (R00245, EC 1.2.1.88). Catalysed by 1-pyrroline-5-carboxylate dehydrogenase: FLA_0817, FLA_2365.
- 3'-Phosphoadenylyl sulfate <=> Adenylyl sulfate. 3'-Phosphoadenylyl sulfate + H2O <=> Adenylyl sulfate + Orthophosphate (R00508, EC 3.1.3.7). Catalysed by bifunctional oligoribonuclease and PAP phosphatase NrnA: FLA_4133.
- D-Galactose <=> D-Tagatose (R13545, EC 5.3.1.4). Catalysed by L-arabinose isomerase: FLA_1868.
- UDP-L-arabinose <=> UDP-L-arabinofuranose (R09009, EC 5.4.99.9). Catalysed by UDP-galactopyranose mutase: FLA_6221.
- Arabinan <=> L-Arabinose. Arabinan + H2O <=> Arabinan + L-Arabinose (R01762, EC 3.2.1.55). Catalysed by alpha-L-arabinofuranosidase: FLA_1426, FLA_2080, FLA_4745, FLA_6335; arabinoxylan arabinofuranohydrolase: FLA_2779, FLA_2822.
- Lactose <=> alpha-D-Glucose + D-Galactose. Lactose + H2O <=> alpha-D-Glucose + D-Galactose (R01678, EC 3.2.1.23). Catalysed by beta-galactosidase: FLA_0075, FLA_0998, FLA_1149, FLA_1189, FLA_1190, FLA_1201, FLA_1477, FLA_2757, FLA_2853, FLA_2999, FLA_3142, FLA_3951.
- Raffinose <=> Sucrose. Raffinose + H2O <=> D-Galactose + Sucrose (R01103, EC 3.2.1.22). Catalysed by alpha-galactosidase: FLA_2823, FLA_3977, FLA_3978, FLA_5529, FLA_6374.
- Melibiose <=> D-Glucose. Melibiose + H2O <=> D-Galactose + D-Glucose (R01101, EC 3.2.1.22). Catalysed by alpha-galactosidase: FLA_2823, FLA_3977, FLA_3978, FLA_5529, FLA_6374.
- D-Gal alpha 1->6D-Gal alpha 1->6D-Glucose <=> D-Galactose. D-Gal alpha 1->6D-Gal alpha 1->6D-Glucose + H2O <=> D-Galactose + Melibiose (R05549, EC 3.2.1.22). Catalysed by alpha-galactosidase: FLA_2823, FLA_3977, FLA_3978, FLA_5529, FLA_6374.
- Raffinose <=> Stachyose. Stachyose + H2O <=> Raffinose + D-Galactose (R03634, EC 3.2.1.22). Catalysed by alpha-galactosidase: FLA_2823, FLA_3977, FLA_3978, FLA_5529, FLA_6374.
- sn-Glycerol 3-phosphate <=> Glycerone phosphate. sn-Glycerol 3-phosphate + NAD+ <=> Glycerone phosphate + NADH + H+ (R00842, EC 1.1.1.94). Catalysed by glycerol-3-phosphate dehydrogenase (NAD(P)+): FLA_6318.
- sn-Glycerol 3-phosphate <=> Glycerone phosphate. sn-Glycerol 3-phosphate + NADP+ <=> Glycerone phosphate + NADPH + H+ (R00844, EC 1.1.1.94). Catalysed by glycerol-3-phosphate dehydrogenase (NAD(P)+): FLA_6318.
- sn-Glycerol 3-phosphate <=> Glycerol. ATP + Glycerol <=> ADP + sn-Glycerol 3-phosphate (R00847, EC 2.7.1.30). Catalysed by glycerol kinase: FLA_1448.
- sn-Glycerol 3-phosphate <=> Glycerone phosphate. sn-Glycerol 3-phosphate + FAD <=> Glycerone phosphate + FADH2 (R00848, EC 1.1.5.3). Catalysed by glycerol-3-phosphate dehydrogenase: FLA_1449.
- sn-Glycerol 3-phosphate <=> 1-Acyl-sn-glycerol 3-phosphate. Acyl phosphate + sn-Glycerol 3-phosphate <=> 1-Acyl-sn-glycerol 3-phosphate + Orthophosphate (R12241, EC 2.3.1.275). Catalysed by acyl phosphate:glycerol-3-phosphate acyltransferase: FLA_1706.
- 1,2-Diacyl-sn-glycerol <=> Phosphatidate. ATP + 1,2-Diacyl-sn-glycerol <=> ADP + Phosphatidate (R02240, EC 2.7.1.107). Catalysed by diacylglycerol kinase (ATP): FLA_3864; diacylglycerol kinase (ATP): FLA_5865.
- N-Acetyl-D-glucosamine 6-phosphate <=> D-Glucosamine 6-phosphate. N-Acetyl-D-glucosamine 6-phosphate + H2O <=> D-Glucosamine 6-phosphate + Acetate (R02059, EC 3.5.1.25). Catalysed by N-acetylglucosamine-6-phosphate deacetylase: FLA_5700.
- N-Acetyl-D-glucosamine 6-phosphate <=> N-Acetylmuramic acid 6-phosphate. (R)-Lactate + N-Acetyl-D-glucosamine 6-phosphate <=> N-Acetylmuramic acid 6-phosphate + H2O (R08555, EC 4.2.1.126). Catalysed by N-acetylmuramic acid 6-phosphate etherase: FLA_4250.
- 1-Aminocyclopropane-1-carboxylate <=> 2-Oxobutanoate. 1-Aminocyclopropane-1-carboxylate + H2O <=> 2-Oxobutanoate + Ammonia (R00997, EC 3.5.99.7). Catalysed by 1-aminocyclopropane-1-carboxylate deaminase: FLA_4522.
- Lactosylceramide <=> Globotriaosylceramide. H2O + Globotriaosylceramide <=> D-Galactose + Lactosylceramide (R05961, EC 3.2.1.22). Catalysed by alpha-galactosidase: FLA_2823, FLA_3977, FLA_3978, FLA_5529, FLA_6374.
- Globotriaosylceramide <=> Globoside. H2O + Globoside <=> N-Acetyl-D-galactosamine + Globotriaosylceramide (R05963, EC 3.2.1.52). Catalysed by hexosaminidase: FLA_4833.
- GM3 <=> GM2. GM2 + H2O <=> GM3 + N-Acetyl-D-galactosamine (R06004, EC 3.2.1.52). Catalysed by hexosaminidase: FLA_4833.
- Pectate <=> D-Galacturonate. Pectate + H2O <=> D-Galacturonate + Pectate (R01982, EC 3.2.1.15). Catalysed by polygalacturonase: FLA_3371.
